Galactose metabolism in Streptococcus agalactiae GB00020
Subsystem of AGORA2 Streptococcus agalactiae GB00020, a genome-scale metabolic model of Streptococcus agalactiae GB00020, version 2.01. It holds 9 reactions and 10 genes.

1. 2-dehydro-3-deoxy-6-phosphogalactonate aldolase (DDPGALA), EC 4.1.2.21
   2-Dehydro-3-deoxy-D-galactonate 6-phosphate <-> Glyceraldehyde 3-phosphate + Pyruvate  (cytosol)
   Genes: folB [WP_000358071.1] or SAG0305_RS111270

2. Tagatose-bisphosphate aldolase (TGBPA), EC 4.1.2.40
   D-Tagatose 1,6-biphosphate <-> Dihydroxyacetone phosphate + Glyceraldehyde 3-phosphate  (cytosol)
   Genes: SAG0305_RS120350

3. galactose-6-phosphate isomerase (GAL6PI), EC 5.3.1.26
   6-Phospho-D-galactose <-> D-Tagatose 6-phosphate  (cytosol)
   Genes: SAG0305_RS120365 or SAG0305_RS120360

4. Galactokinase (GALK), EC 2.7.1.6
   ATP + D-Galactose -> ADP + D-galactopyranose 1-phosphate + H+  (cytosol)

5. Galactose-1-Phosphate Uridylyltransferase (GALT), EC 2.7.7.10, 2.7.7.64
   D-galactopyranose 1-phosphate + H+ + UTP <-> Diphosphate + UDP-D-galactose(2-)  (cytosol)
   Genes: SAG0305_RS116785

6. UDPglucose 4-Epimerase (UDPG4E), EC 5.1.3.2
   UDPglucose <-> UDP-D-galactose(2-)  (cytosol)
   Genes: SAG0305_RS120325

7. UDPglucose-Hexose-1-Phosphate Uridylyltransferase (UGLT), EC 2.7.7.12
   D-galactopyranose 1-phosphate + UDPglucose <-> D-Glucose 1-phosphate + UDP-D-galactose(2-)  (cytosol)

8. UTP-Glucose-1-Phosphate Uridylyltransferase (GALU), EC 2.7.7.9
   D-Glucose 1-phosphate + H+ + UTP <-> Diphosphate + UDPglucose  (cytosol)
   Genes: SAG0305_RS119075 or galU [WP_000868271.1]

9. 1,4-Lactone hydroxyacylhydrolase (LHAH)
   1,4-Lactone + H2O <-> 4-Hydroxyacid + H+  (cytosol)
   Genes: WP_000240202.1

Genes: folB, SAG0305_RS111270, SAG0305_RS120365, SAG0305_RS120360, SAG0305_RS116785, SAG0305_RS119075, galU, WP_000240202.1, SAG0305_RS120350, SAG0305_RS120325